coenzyme A biosynthesis III (archaea) in an organism or community that the file does not name
Subsystem of C_beijerinckii_791 (DriesClose/Validation-PaRMMoSaHN), a genome-scale metabolic model of an organism or community that the file does not name. It holds 4 reactions and 2 genes.

1. (R)-4'-Phosphopantothenate:L-cysteine ligase (rxn09177_c0), EC 6.3.2.5
   CTP + L-Cysteine + 4-phosphopantothenate → PPi + 2 H+ + CMP + (R)-4'-Phosphopantothenoyl-L-cysteine  (cytosol)
   Genes: HFBJIN_06445

2. N-[(R)-4'-Phosphopantothenoyl]-L-cysteine carboxy-lyase (rxn02341_c0), EC 4.1.1.36
   H+ + (R)-4'-Phosphopantothenoyl-L-cysteine → CO2 + Phosphopantetheine  (cytosol)
   Genes: HFBJIN_06445

3. ATP:pantetheine-4'-phosphate adenylyltransferase (rxn02175_c0), EC 2.7.7.3
   ATP + Phosphopantetheine ⇌ PPi + Dephospho-CoA  (cytosol)
   Genes: HFBJIN_06530

4. (R)-4'-Phosphopantothenate:L-cysteine ligase (rxn12512_c0), EC 6.3.2.5
   ATP + L-Cysteine + 4-phosphopantothenate → PPi + 2 H+ + AMP + (R)-4'-Phosphopantothenoyl-L-cysteine  (cytosol)
   Genes: HFBJIN_06445

Genes: HFBJIN_06530, HFBJIN_06445